One subsystem of AGORA 1.03 Brachyspira pilosicoli B2904, a genome-scale metabolic model of Brachyspira pilosicoli B2904: 6 reactions and 7 genes.

- L-alanine + H2O + NAD+ <=> H+ + NADH + Ammonium + pyruvate in the cytosol. Alanine dehydrogenase (EC 1.4.1.1), encoded by g.24488.CDS.1378.
- L-alanine <=> D-alanine in the cytosol. Alanine Racemase (EC 5.1.1.1), encoded by 1133568.3.peg.54.
- 2 D-alanine + ATP => ADP + D-Alanyl-D-alanine + H+ + phosphate in the cytosol. D-alanine--D-alanine ligase (EC 6.3.2.4), encoded by unknown gene.
- N-acetyl-L-aspartate(2-) + H2O => acetate + L-aspartate(1-) in the cytosol. N-Acetyl-L-Aspartate Amidohydrolase (EC 3.5.1.14, 3.5.1.15), encoded by g.24488.CDS.1771 or g.24488.CDS.2205.
- L-aspartate(1-) => Fumarate + Ammonium in the cytosol. L-aspartase (EC 4.3.1.1), encoded by 1133568.3.peg.412.
- 2-Oxoglutarate + L-aspartate(1-) <=> L-glutamate(1-) + Oxaloacetate in the cytosol. Aspartate Transaminase (EC 2.6.1.1), encoded by 1133568.3.peg.1569 or 1133568.3.peg.950.

Subsystem: Alanine and aspartate metabolism